One subsystem of Lactobacillus johnsonii strain UBA1155 (Tjmoutinho/Lactobacillus), a genome-scale metabolic model of Lactobacillus johnsonii: 5 reactions and 2 genes.
The model file names no subsystems; reactions are grouped by the subsystem or pathway that their identifiers have in BiGG, VMH, KEGG or MetaCyc, so a group may be only a fragment of its pathway.

1. D-erythrose 4-phosphate:NAD+ oxidoreductase, EC 1.2.1.72
   H2O + NAD + D-Erythrose4-phosphate → NADH + 2 H+ + 4-Phosphoerythronate  (cytosol)
   Genes: 33959_._345_._peg_._1081

2. ATP:pyridoxal 5'-phosphotransferase, EC 2.7.1.35
   ATP + Pyridoxal ⇌ ADP + Pyridoxal phosphate + H+  (cytosol)
   Genes: 33959_._345_._peg_._914

3. ATP:pyridoxine 5'-phosphotransferase, EC 2.7.1.-, 2.7.1.35
   ATP + Pyridoxol ⇌ ADP + H+ + Pyridoxine phosphate  (cytosol)
   Genes: 33959_._345_._peg_._914

4. ATP:pyridoxal 5'-phosphotransferase, EC 2.7.1.35
   ATP + PM ⇌ ADP + H+ + Pyridoxamine phosphate  (cytosol)
   Genes: 33959_._345_._peg_._914

5. Pyridoxal 5-phosphate synthase
   L-Glutamine + Glyceraldehyde3-phosphate + D-Ribulose5-phosphate → 3 H2O + Phosphate + Pyridoxal phosphate + L-Glutamate + H+  (cytosol)

Genes: 33959_._345_._peg_._1081, 33959_._345_._peg_._914

Subsystem: Vitamin B6 metabolism